One subsystem of AGORA 1.03 Porphyromonas uenonis 60-3, a genome-scale metabolic model of Porphyromonas uenonis 60-3: 3 reactions and 3 genes.

1. Coproporphyrinogen Oxidase (O2 Required), EC 1.3.3.3
   Coproporphyrinogen III + 2 H+ + O2 -> 2 CO2 + 2 H2O + Protoporphyrinogen IX  (cytosol)
   Genes: g.2611.peg.714

2. protoporphyrin hydrolase
   3 O2 + 2 Protoporphyrinogen IX -> 6 H2O + 2 Protoporphyrin  (cytosol)
   Genes: g.2611.peg.1114

3. Ferrochelatase, Cytosol
   Fe2+ + Protoporphyrin -> 2 H+ + Protoheme  (cytosol)
   Genes: g.2611.peg.322

Subsystem: Heme synthesis